Path2Models BMID000000142389: Peptidoglycan biosynthesis
Organism: Arthrospira platensis (strain NIES-39 / IAM M-135)
14 reactions and 10 genes.
The model assigns no subsystems; reactions are grouped by the KEGG pathway of their KEGG reaction, so a group may be only a fragment of its pathway. Arrows are two-way because the pipeline did not curate directions.

1. UDP-N-acetylmuramoyl-L-alanyl-D-glutamyl-meso-2,6-diaminoheptanedioate:D-alanyl-D-alanine ligase(ADP-forming), EC 6.3.2.10, 6.3.2.15
   H(+) + UDP-N-acetylmuramoyl-L-alanyl-D-glutamyl-6-carboxy-L-lysyl-D-alanyl-D-alanine + ADP + phosphate ⇌ UDP-N-acetylmuramoyl-L-alanyl-D-gamma-glutamyl-meso-2,6-diaminoheptanedioate(4-) + ATP + D-alanyl-D-alanine  (intracellular)
   Genes: NIES39_C01150

2. D-alanine:D-alanine ligase (ADP-forming), EC 6.3.2.4
   H(+) + D-alanyl-D-alanine + ADP + phosphate ⇌ 2 D-alanine zwitterion + ATP  (intracellular)
   Genes: NIES39_A05590

3. UDP-N-acetylmuramoyl-L-alanyl-D-glutamyl-L-lysine:alanyl-D-alanine ligase (ADP-forming), EC 6.3.2.10
   H(+) + ADP + UDP-N-acetyl-alpha-D-muramoyl-L-alanyl-gamma-D-glutamyl-L-lysyl-D-alanyl-D-alanine + phosphate ⇌ ATP + D-alanyl-D-alanine + UDP-N-acetylmuramoyl-L-alanyl-D-gamma-glutamyl-L-lysine(3-)  (intracellular)
   Genes: NIES39_C01150

4. UDP-N-acetylmuramoyl-L-alanyl-D-glutamate:(L)-meso-2,6-diaminoheptanedioate gamma-ligase (ADP-forming), EC 6.3.2.13
   H(+) + UDP-N-acetylmuramoyl-L-alanyl-D-gamma-glutamyl-meso-2,6-diaminoheptanedioate(4-) + ADP + phosphate ⇌ ATP + meso-2,6-diaminopimelic acid dizwitterion + UDP-N-acetylmuramoyl-L-alanyl-D-glutamate(4-)  (intracellular)
   Genes: NIES39_O04450

5. UDP-N-acetylmuramoyl-L-alanine:D-glutamate ligase(ADP-forming), EC 6.3.2.9
   H(+) + ADP + phosphate + UDP-N-acetylmuramoyl-L-alanyl-D-glutamate(4-) ⇌ UDP-N-acetylmuramoyl-L-alaninate(3-) + ATP + D-glutamate  (intracellular)
   Genes: NIES39_K04760

6. UDP-N-acetylmuramate:L-alanine ligase (ADP-forming), EC 6.3.2.8
   H(+) + UDP-N-acetylmuramoyl-L-alaninate(3-) + ADP + phosphate ⇌ ATP + L-alanine zwitterion + UDP-N-acetyl-alpha-D-muramate  (intracellular)
   Genes: NIES39_C00260

7. UDP-N-acetylmuramate:NADP+ oxidoreductase, EC 1.1.1.158
   H(+) + NADH(2-) + UDP-N-acetyl-3-O-(1-carboxylatovinyl)-alpha-D-glucosamine ⇌ UDP-N-acetyl-alpha-D-muramate + NAD(+)  (intracellular)
   Genes: NIES39_C00250

8. UDP-N-acetylmuramate:NADP+ oxidoreductase, EC 1.1.1.158
   H(+) + UDP-N-acetyl-3-O-(1-carboxylatovinyl)-alpha-D-glucosamine + NADPH ⇌ NADP(+) + UDP-N-acetyl-alpha-D-muramate  (intracellular)
   Genes: NIES39_C00250

9. undecaprenyl-diphosphate phosphohydrolase, EC 3.6.1.27
   H2O + Undecaprenyl diphosphate ⇌ H(+) + ditrans,octacis-undecaprenyl phosphate + phosphate  (intracellular)
   Genes: NIES39_O06720

10. UDPMurAc(oyl-L-Ala-D-gamma-Glu-L-Lys-D-Ala-D-Ala):undecaprenyl-phosphate phospho-N-acetylmuramoyl-pentapeptide-transferase, EC 2.7.8.13
   undecaprenyldiphosphonato-N-acetylmuramoyl-L-alanyl-D-gamma-glutamyl-L-lysyl-D-alanyl-D-alanine + UMP(2-) ⇌ UDP-N-acetyl-alpha-D-muramoyl-L-alanyl-gamma-D-glutamyl-L-lysyl-D-alanyl-D-alanine + ditrans,octacis-undecaprenyl phosphate  (intracellular)
   Genes: NIES39_A07360

11. UDP-N-acetylmuramoyl-L-alanyl-gamma-D-glutamyl-meso-2,6-diaminopimeloyl-D-alanyl-D-alanine:undecaprenyl-phosphate phospho-N-acetylmuramoyl-pentapeptide-transferase, EC 2.7.8.13
   UDP-N-acetylmuramoyl-L-alanyl-D-glutamyl-6-carboxy-L-lysyl-D-alanyl-D-alanine + ditrans,octacis-undecaprenyl phosphate ⇌ N-acetylmuramoyl-L-alanyl-D-glutamyl-meso-2,6-diaminopimelyl-D-alanyl-D-alanine-diphosphoundecaprenol + UMP(2-)  (intracellular)
   Genes: NIES39_A07360

12. UDP-N-acetyl-D-glucosamine:undecaprenyl-diphospho-N-acetylmuramoyl-L-alanyl-gamma-D-glutamyl-meso-2,6-diaminopimeloyl-D-alanyl-D-alanine 4-beta-N-acetylglucosaminlytransferase, EC 2.4.1.227
   H(+) + N-acetylmuramoyl-L-alanyl-D-glutamyl-meso-2,6-diaminopimelyl-D-alanyl-D-alanine-diphosphoundecaprenyl-N-acetylglucosamine + UDP ⇌ N-acetylmuramoyl-L-alanyl-D-glutamyl-meso-2,6-diaminopimelyl-D-alanyl-D-alanine-diphosphoundecaprenol + UDP-N-acetyl-alpha-D-glucosamine(2-)  (intracellular)
   Genes: NIES39_O01350

13. Phosphoenolpyruvate:UDP-N-acetyl-D-glucosamine 1-carboxyvinyl-transferase, EC 2.5.1.7
   UDP-N-acetyl-alpha-D-glucosamine(2-) + phosphoenolpyruvate ⇌ UDP-N-acetyl-3-O-(1-carboxylatovinyl)-alpha-D-glucosamine + phosphate  (intracellular)
   Genes: NIES39_C01770

14. UDP-N-acetyl-D-glucosamine:N-acetyl-alpha-D-muramyl(oyl-L-Ala-gamma-D-Glu-L-Lys-D-Ala-D-Ala)-diphosphoundecaprenol 4-beta-N-acetylglucosaminlytransferase, EC 2.4.1.227
   H(+) + undecaprenyldiphosphonato-N-acetyl-(N-acetylglucosaminyl)muramoyl-L-alanyl-gamma-D-glutamyl-L-lysyl-D-alanyl-D-alanine + UDP ⇌ undecaprenyldiphosphonato-N-acetylmuramoyl-L-alanyl-D-gamma-glutamyl-L-lysyl-D-alanyl-D-alanine + UDP-N-acetyl-alpha-D-glucosamine(2-)  (intracellular)
   Genes: NIES39_O01350